One subsystem of The Consensus Genome-Scale Metabolic Model of Yeast (hongzhonglu/digital_cell_course), a genome-scale metabolic model of Saccharomyces cerevisiae S288C: 12 reactions and 6 genes.

- D-arabinose + NAD -> D-arabinono-1,4-lactone + H+ + NADH in the cytoplasm. D-arabinose 1-dehydrogenase (NAD) (EC 1.1.1.116), encoded by ARA2. PMID 17097644. KEGG R01574; MetaNetX MNXR95907.
- H2O + S-formylglutathione -> formate + glutathione + H+ in the cytoplasm. S-formylglutathione hydralase (EC 3.1.2.12), encoded by YJL068C. KEGG R00527; MetaNetX MNXR104357. rxnDirection curated (PR #227)
- H2O + 2-deoxy-D-glucose 6-phosphate <-> phosphate + 2-deoxy-D-glucose in the cytoplasm. 2-Deoxy-D-glucose 6-phosphate phosphohydrolase (EC 3.1.3.68), encoded by DOG2 or DOG1. KEGG R02587; MetaNetX MNXR94794. added after new annotation (PR #142)
- H2O + NAD + trans-3-Chloroallyl aldehyde <-> 2 H+ + NADH + trans-3-Chloroacrylic acid in the cytoplasm. Fatty aldehyde dehydrogenase HFD1 (EC 1.2.1.3), encoded by HFD1. KEGG R05237; MetaNetX MNXR109413. added after new annotation (PR #142) | model.S(942,3664) curated (PR #222) | model.S(947,3664) curated (PR #222)
- H2O + NAD + cis-3-Chloroallyl aldehyde <-> 2 H+ + NADH + cis-3-Chloroacrylic acid in the cytoplasm. Fatty aldehyde dehydrogenase HFD1 (EC 1.2.1.3), encoded by HFD1. KEGG R05238; MetaNetX MNXR109414. added after new annotation (PR #142) | model.S(942,3665) curated (PR #222) | model.S(947,3665) curated (PR #222)
- H2O + NAD + Chloroacetaldehyde <-> 2 H+ + NADH + Chloroacetic acid in the cytoplasm. Chloroacetaldehyde:NAD+ oxidoreductase (EC 1.2.1.3), encoded by HFD1. KEGG R05286; MetaNetX MNXR109457. added after new annotation (PR #142) | model.S(601,3666) curated (PR #222)
- H2O + NAD + Perillyl aldehyde <-> 2 H+ + NADH + Perillic acid in the cytoplasm. Aldehyde:NAD+ oxidoreductase (EC 1.2.1.3), encoded by HFD1. KEGG R06366; MetaNetX MNXR110183. added after new annotation (PR #142) | model.S(601,3667) curated (PR #222)
- H2O + methyl alpha-D-glucopyranoside <-> D-glucose + methanol in the cytoplasm. beta-glucosidase (methyl-alpha-D-glucoside) (EC 3.2.1.21), no gene assigned. MetaNetX MNXR142673. added after the Biolog update (PR #149); seed:rxn09978;methyl alpha-D-glucopyranoside_C Source | MetaNetX ID curated (PR #220)
- D-arabinose + H+ + NADPH -> NADP(+) + D-arabinitol in the cytoplasm. arabinose reductase (D-arabinose), no gene assigned. added after the Biolog update (PR #149); D-arabinose_C Source
- acetate + H+ + Hydroquinone -> H2O + 4-hydroxyphenyl acetate in the cytoplasm. Carboxylic ester hydrolases (EC 3.1.1.-, 3.1.1.2), no gene assigned. KEGG R06893; MetaNetX MNXR110621. metabolites observed in metabolomics data (PR #156)
- H+ + 3-oxopropanoate -> acetaldehyde + CO2 in the cytoplasm. 3-oxopropanoate carboxy-lyase (EC 4.1.1.-, 4.2.1.155), no gene assigned. KEGG R06973; MetaNetX MNXR110693. metabolites observed in metabolomics data (PR #156)
- ATP + D-ribulose <-> ADP + D-ribulose 5-phosphate + H+ in the cytoplasm. D-ribulokinase (EC 2.7.1.47), encoded by YDR109C. MetaNetX MNXR146238. New rxns from databases curation (PR #304)

Genes: ARA2, YJL068C, DOG2, DOG1, HFD1, YDR109C

Subsystem: Alternate carbon metabolism